AGORA2 Escherichia coli KTE161: Fatty acid biosynthesis
Organism: Escherichia coli KTE161
3 reactions and 2 genes.

1. 3-Hydroxy-OPC4-CoA :NAD+ Oxidoreductase
   3-Hydroxy-OPC4-CoA + NAD+ ⇌ 3-Oxo-OPC4-CoA + H+ + NADH  (cytosol)
   Genes: A31G_RS01130 or A31G_RS16265

2. 3-Hydroxy-OPC6-CoA:NAD+ Oxidoreductase
   3-Hydroxy-OPC6-CoA + NAD+ ⇌ 3-Oxo-OPC6-CoA + H+ + NADH  (cytosol)
   Genes: A31G_RS01130 or A31G_RS16265

3. 3-Hydroxy-OPC8-CoA:NAD+ Oxidoreductase
   3-Hydroxy-OPC8-CoA + NAD+ ⇌ 3-Oxo-OPC8-CoA + H+ + NADH  (cytosol)
   Genes: A31G_RS01130 or A31G_RS16265